Alanine, aspartate and glutamate metabolism in Prevotella sp. RUG457 & sp. RUG782 & sp. CAG:386 (metagenomic species pangenome msp_0084)
Subsystem of Gut microbiome atlas model msp_0084, a genome-scale metabolic model of Prevotella sp. RUG457 & sp. RUG782 & sp. CAG:386 (metagenomic species pangenome msp_0084). It holds 19 reactions.
The model file names no subsystems; reactions are grouped by the subsystem or pathway that their identifiers have in BiGG, VMH, KEGG or MetaCyc, so a group may be only a fragment of its pathway.

- H2O + 2-Oxoglutaramate -> NH3 + 2-Oxoglutarate in the cytosol. 2-Oxoglutaramate amidohydrolase (EC 3.5.1.3), no gene assigned.
- NADPH + 2-Oxoglutarate + L-Glutamine + H+ -> NADP + 2 L-Glutamate in the cytosol. L-Glutamate:NADP+ oxidoreductase (transaminating) (EC 1.4.1.13), no gene assigned.
- ATP + NH3 + L-Glutamate -> ADP + Phosphate + L-Glutamine + H+ in the cytosol. L-Glutamate:ammonia ligase (ADP-forming) (EC 6.3.1.2), no gene assigned.
- H2O + L-Glutamine -> NH3 + L-Glutamate in the cytosol. L-Glutamine amidohydrolase (EC 3.5.1.2, 3.5.1.38, 6.3.5.5), no gene assigned.
- 2-Oxoglutarate + L-Aspartate <-> L-Glutamate + Oxaloacetate in the cytosol. L-Aspartate:2-oxoglutarate aminotransferase (EC 2.6.1.1), no gene assigned.
- 2-Oxoglutarate + GABA <-> L-Glutamate + 4-Oxobutanoate in the cytosol. 4-Aminobutanoate:2-oxoglutarate aminotransferase (EC 2.6.1.19), no gene assigned.
- H2O + ATP + L-Aspartate + L-Glutamine -> PPi + AMP + L-Glutamate + L-Asparagine in the cytosol. L-aspartate:L-glutamine amido-ligase (AMP-forming) (EC 6.3.5.4), no gene assigned.
- H2O + L-Asparagine -> NH3 + L-Aspartate in the cytosol. L-Asparagine amidohydrolase (EC 3.5.1.1, 3.5.1.38), no gene assigned.
- H2O + O2 + L-Aspartate -> NH3 + H2O2 + Oxaloacetate in the cytosol. L-Aspartic acid:oxygen oxidoreductase (deaminating) (EC 1.4.3.2, 1.4.3.16), no gene assigned.
- ATP + NH3 + L-Aspartate -> PPi + AMP + L-Asparagine in the cytosol. L-Aspartate:ammonia ligase (AMP-forming) (EC 6.3.1.1), no gene assigned.
- L-Aspartate -> NH3 + Fumarate in the cytosol. L-Aspartate ammonia-lyase (EC 3.5.1.38, 4.3.1.1), no gene assigned.
- L-Aspartate <-> D-Aspartate in the cytosol. L-Aspartate racemase (EC 5.1.1.13), no gene assigned.
- ATP + L-Aspartate + Citrulline <-> PPi + AMP + L-Argininosuccinate in the cytosol. L-Citrulline:L-aspartate ligase (AMP-forming) (EC 6.3.4.5), no gene assigned.
- L-Argininosuccinate -> L-Arginine + Fumarate in the cytosol. N-(L-Argininosuccinate) arginie-lyase (EC 4.3.2.1), no gene assigned.
- L-Glutamine + D-fructose-6-phosphate -> L-Glutamate + D-Glucosamine phosphate in the cytosol. L-Glutamine:D-fructose-6-phosphate aminotransferase (hexose (EC 2.6.1.16), no gene assigned.
- NADPH + NH3 + 2-Oxoglutarate + H+ -> H2O + NADP + L-Glutamate in the cytosol. L-Glutamate:NADP+ oxidoreductase (deaminating) (EC 1.4.1.3, 1.4.1.4), no gene assigned.
- H2O + 2-Oxosuccinamate -> NH3 + Oxaloacetate in the cytosol. 2-Oxosuccinamate amidohydrolase (EC 3.5.1.3), no gene assigned.
- L-Alanine + Glyoxalate <-> Pyruvate + Glycine in the cytosol. L-Alanine:glyoxylate aminotransferase (EC 2.6.1.44), no gene assigned.
- NADH + NH3 + Pyruvate + H+ -> H2O + NAD + L-Alanine in the cytosol. L-Alanine:NAD+ oxidoreductase (deaminating) (EC 1.4.1.1), no gene assigned.